CoA synthesis in Klebsiella pneumoniae VAKPC278
Subsystem of AGORA2 Klebsiella pneumoniae VAKPC278, a genome-scale metabolic model of Klebsiella pneumoniae VAKPC278, version 2.01. It holds 13 reactions and 12 genes.
Reactions are grouped by the subsystem they have in other AGORA2 strains.

1. ATP:Pantothenate 4-Phosphotransferase (r0578), EC 2.7.1.33
   ATP + pantetheine <-> ADP + proton + Pantetheine 4-phosphate  (cytoplasm)
   Genes: 1284827.3.1047_7.peg

2. Phosphopantetheine Adenylyltransferase (Ec 2.7.7.3) (PTPAT)
   ATP + proton + Pantetheine 4-phosphate -> Dephospho-CoA + Diphosphate  (cytoplasm)
   Genes: 1284827.3.3469_15.peg

3. Dephospho Coenzyme A Kinase (DPCOAK), EC 2.7.1.24
   ATP + Dephospho-CoA -> ADP + Coenzyme A + proton  (cytoplasm)
   Genes: 1284827.3.3128_12.peg

4. 2 dehydropantoate formaldehyde lyase 3 methyl 2 oxobutanoate forming (2DHPL)
   2-Dehydropantoate <-> 3-methyl-2-oxobutanoate + formaldehyde  (cytoplasm)
   Genes: Y976_RS07720

5. 3-methyl-2-oxobutanoate hydroxymethyltransferase (MOHMT), EC 2.1.2.11
   3-methyl-2-oxobutanoate + Water + 5,10-Methylenetetrahydrofolate -> 2-Dehydropantoate + 5,6,7,8-Tetrahydrofolate  (cytoplasm)
   Genes: 1284827.3.1161.peg

6. 2-dehydropantoate 2-reductase (DPR), EC 1.1.1.169
   2-Dehydropantoate + proton + Nicotinamide adenine dinucleotide phosphate - reduced -> Nicotinamide adenine dinucleotide phosphate + (R)-Pantoate  (cytoplasm)
   Genes: 1284827.3.1775.peg or 1284827.3.4512.peg

7. pantothenate synthase (PANTS), EC 6.3.2.1
   beta-alanine + ATP + (R)-Pantoate -> AMP + proton + (R)-Pantothenate + Diphosphate  (cytoplasm)
   Genes: 1284827.3.1162.peg

8. Pantothenate Kinase (PNTK), EC 2.7.1.33
   ATP + (R)-Pantothenate -> D-4-Phosphopantothenate + ADP + proton  (cytoplasm)
   Genes: 1284827.3.1047_7.peg

9. Phosphopantothenate-Cysteine Ligase (PPNCL3), EC 6.3.2.-, 6.3.2.5
   D-4-Phosphopantothenate + ATP + L-cysteine -> N-((R)-4-Phosphopantothenoyl)-L-cysteine + AMP + proton + Diphosphate  (cytoplasm)
   Genes: Y976_RS09665

10. Phosphopantothenoylcysteine Decarboxylase (PPCDC), EC 4.1.1.36
   N-((R)-4-Phosphopantothenoyl)-L-cysteine + proton -> Carbon dioxide + Pantetheine 4-phosphate  (cytoplasm)
   Genes: 1284827.3.3474.peg

11. (R)-4-Phosphopantothenate:L-Cysteine Ligase Ec:6.3.2.5 (r0671)
   D-4-Phosphopantothenate + CTP + L-cysteine -> N-((R)-4-Phosphopantothenoyl)-L-cysteine + CMP + proton + Diphosphate  (cytoplasm)
   Genes: 1284827.3.3474.peg

12. acyl-carrier protein synthase (ACPS1), EC 2.7.8.7
   apoprotein + Coenzyme A -> acyl carrier protein + proton + adenosine 3,5-bismonophosphate(4-)  (cytoplasm)
   Genes: Y976_RS15140

13. [acyl-carrier-protein] phosphodiesterase (ACPpds), EC 3.1.4.14
   acyl carrier protein + Water -> apoprotein + proton + Pantetheine 4-phosphate  (cytoplasm)
   Genes: Y976_RS03705